iJB785 (SophiaSantos/DesignOptimizationMicrobialCommunities): Valine, leucine, and isoleucine metabolism
Organism: Synechococcus elongatus PCC 7942 = FACHB-805
9 reactions and 5 genes.
The model file names no subsystems; reactions are grouped by the subsystem or pathway that their identifiers have in BiGG, VMH, KEGG or MetaCyc, so a group may be only a fragment of its pathway.

reaction | equation | compartment | EC | gene rule | PMID
3-isopropylmalate dehydrogenase | NAD+ + (2R,3S)-3-Isopropylmalate → (2S)-2-Isopropyl-3-oxosuccinate + H+ + NADH | cytosol | 1.1.1.85 | Synpcc7942_1505 | -
2-Oxo-4-methyl-3-carboxypentanoate decarboxylation | (2S)-2-Isopropyl-3-oxosuccinate + H+ → 4-Methyl-2-oxopentanoate + CO2 | cytosol | 1.1.1.85 | - | -
Leucine transaminase | L-Leucine + 2-Oxoglutarate ⇌ L-Glutamate + 4-Methyl-2-oxopentanoate | cytosol | 2.6.1.42, 2.6.1.6, 2.6.1.67 | Synpcc7942_1029 | -
Isoleucine transaminase | L-Isoleucine + 2-Oxoglutarate ⇌ (S)-3-Methyl-2-oxopentanoic acid + L-Glutamate | cytosol | 2.6.1.42 | Synpcc7942_1029 | -
Valine transaminase | L-Valine + 2-Oxoglutarate ⇌ 3-Methyl-2-oxobutanoic acid + L-Glutamate | cytosol | 2.6.1.42, 2.6.1.6 | Synpcc7942_1029 | -
2-isopropylmalate synthase | 3-Methyl-2-oxobutanoic acid + H2O + Acetyl-CoA → H+ + CoA + (2S)-2-Isopropylmalate | cytosol | 2.3.3.13 | Synpcc7942_0428 | -
Valine-pyruvate aminotransferase | L-Alanine + 3-Methyl-2-oxobutanoic acid → L-Valine + Pyruvate | cytosol | 2.6.1.66 | Synpcc7942_2258 | -
Dihydroxy-acid dehydratase (2,3-dihydroxy-3-methylpentanoate) | (R)-2,3-Dihydroxy-3-methylpentanoate → (S)-3-Methyl-2-oxopentanoic acid + H2O | cytosol | 4.2.1.9 | Synpcc7942_0626 | -
Dihydroxy-acid dehydratase (2,3-dihydroxy-3-methylbutanoate) | 2,3-Dihydroxy-3-methylbutanoate → 3-Methyl-2-oxobutanoic acid + H2O | cytosol | 4.2.1.9 | Synpcc7942_0626 | -

Genes: Synpcc7942_0428, Synpcc7942_1505, Synpcc7942_1029, Synpcc7942_0626, Synpcc7942_2258